ecModel (SysBioChalmers/EnzymeConstrained_humanModels): Thiamine metabolism
Organism: Homo sapiens
5 reactions and 3 genes.

1. (No1) (HMR_4204No1)
   ATP [cytosol] + thiamin [cytosol] + 0.0040258 prot_Q9H3S4 [extracellular] => AMP [cytosol] + H+ [cytosol] + thiamin-PP [cytosol]
   Genes: TPK1

2. (No1) (HMR_4206No1)
   ATP [cytosol] + thiamin-PP [cytosol] + 0.0040258 prot_Q9H3S4 [extracellular] => ADP [cytosol] + thiamin-PPP [cytosol]
   Genes: TPK1

3. (No1) (HMR_4207No1)
   H2O [cytosol] + thiamin-PPP [cytosol] + 1.1574e-06 prot_Q9BU02 [extracellular] => H+ [cytosol] + Pi [cytosol] + thiamin-PP [cytosol]
   Genes: THTPA

4. (No1) (HMR_4208No1)
   H2O [cytosol] + thiamin-PP [cytosol] + 0.0323 prot_Q9BSD7 [extracellular] => H+ [cytosol] + Pi [cytosol] + thiamin-P [cytosol]
   Genes: NTPCR

5. (No1) (HMR_8744No1)
   H2O [mitochondria] + thiamin-PP [mitochondria] + 0.0323 prot_Q9BSD7 [extracellular] => H+ [mitochondria] + Pi [mitochondria] + thiamin-P [mitochondria]
   Genes: NTPCR

Genes: TPK1, THTPA, NTPCR